Intracellular demand in Escherichia coli str. K-12 substr. MG1655
Subsystem of ecModel of iML1515 (HanhanXioyoge/ECOMAP), a genome-scale metabolic model of Escherichia coli str. K-12 substr. MG1655. It holds 6 reactions.
The model file names no subsystems; reactions are grouped by the subsystem or pathway that their identifiers have in BiGG, VMH, KEGG or MetaCyc, so a group may be only a fragment of its pathway.

Boundary reactions, cytosol, leaves the system: S-Adenosyl-4-methylthio-2-oxobutanoate; Oxamate; 5'-deoxyribose; Aminoacetaldehyde; P-Cresol; (2R,4S)-2-methyl-2,3,3,4-tetrahydroxytetrahydrofuran.